C5-Branched dibasic acid metabolism in an organism or community that the file does not name
Subsystem of iCHO3K_cho_prod_generic_unblocked (LewisLabUCSD/iCHO3K), a genome-scale metabolic model of an organism or community that the file does not name. It holds 8 reactions and 4 genes.
The model file names no subsystems; reactions are grouped by the subsystem or pathway that their identifiers have in BiGG, VMH, KEGG or MetaCyc, so a group may be only a fragment of its pathway.

1. Itaconate--CoA ligase (GDP-forming), mitochondrial, EC 6.2.1.4
   CoA + gtp c10h12n5o14p3 + itaconate c5h4o4 ⇌ gdp c10h12n5o11p2 + itaconyl coa c26h35n7o19p3s + phosphate  (mitochondrion)
   Genes: 100751457 and 100752265

2. L-Citramalyl-CoA hydro-lyase, mitochondrial, EC 4.2.1.56
   h2o + itaconyl coa c26h35n7o19p3s ⇌ (3s)-citramalyl-coa(5-); 2-hydroxy-2-methyl-butanedioyl - coa  (mitochondrion)
   Genes: 100767276

3. L-Citramalyl-CoA pyruvate-lyase, EC 4.1.3.25
   (3s)-citramalyl-coa(5-); 2-hydroxy-2-methyl-butanedioyl - coa → acetyl-coa + pyruvate  (mitochondrion)
   Genes: 100767276

4. methylglutaconase, mitochondrial
   (3s)-citramalyl-coa(5-); 2-hydroxy-2-methyl-butanedioyl - coa ⇌ h2o + mesaconyl-coa  (mitochondrion)

5. mesaconate--CoA ligase (ADP-forming), mitochondrial
   atp c10h12n5o13p3 + CoA + mesaconate;(e)-2-methyl-2-butenedioic acid ⇌ adp c10h12n5o10p2 + mesaconyl-coa + phosphate  (mitochondrion)
   Genes: 100751457 and 100761589

6. mesaconate--CoA ligase (GDP-forming)
   CoA + gtp c10h12n5o14p3 + mesaconate;(e)-2-methyl-2-butenedioic acid ⇌ gdp c10h12n5o11p2 + mesaconyl-coa + phosphate  (mitochondrion)
   Genes: 100751457 and 100752265

7. Mesaconyl-CoA pyruvate-lyase
   h2o + mesaconyl-coa → acetyl-coa + pyruvate  (mitochondrion)

8. Itaconate--CoA ligase (ADP-forming), mitochondrial, EC 6.2.1.5
   atp c10h12n5o13p3 + CoA + itaconate c5h4o4 ⇌ adp c10h12n5o10p2 + itaconyl coa c26h35n7o19p3s + phosphate  (mitochondrion)
   Genes: 100751457 and 100761589